Exchange and demand reactions in Phycisphaera mikurensis
Subsystem of Phycisphaera-mikurensis (paromita98/RECONSTRUCTION-OF-GENOME-SCALE-METABOLIC-MODEL), a genome-scale metabolic model of Phycisphaera mikurensis. It holds 140 reactions.

Boundary reactions, extracellular space, leaves the system: Phosphate; L-Glutamate; D-Glucose; Heme; Mn2+; Zn2+; L-Lysine; L-Aspartate; L-Arginine; L-Glutamine; Ornithine; Urea; Choline; Galactose; Putrescine; L-Histidine; L-Proline; Co2+; Xylose; L-Valine; L-Threonine; Maltose; Nitrate; L-Arabinose; Ni2+; Spermidine; fe3; H+; XAN; Guanosine; L-Cysteine; Inosine; Adenosine; NH3; Acetate; Arsenite; Ca2+; Cd2+; Cu2+; Fe2+; Formate; D-Fructose; GLUM; L-Inositol; K+; LACT; Amylotriose; Molybdate; Na+; Nitrite; L-Rhamnose; Sulfate; Xanthosine; L-Fucose; L-Alanine; L-Asparagine; Cl-; Cyanate; Deoxyguanosine; Decanoate; ddca; Myristic acid; tetradecenoate; Palmitate; hexadecenoate; ocdca; octadecenoate; Hexanoate; octanoate; Hg2+; Maltotetraose; Mg; Thiamin; Succinate; Pb; D-Arabinose; CoA; Maltoheptaose; TRHL; L-Serine; Maltodextrin; mql7; Menaquinone 7; methymenaquinol 7; methylmenaquinone 7; GABA; D-Mannose; D-Mannitol; Stachyose; Oxalate; Deoxycholate; beta-Lactose; Lacto-N-biose; Maltotridecaose-e0; H2O; Maltooctaose-e0; Maltohexaose-e0; Maltoundecaose-e0; starch (n=27, 3xalpha1-6, 23xalpha1-4)-e0; starch (n=19, 3xalpha1-6, 15xalpha1-4)-e0; Cholate; (5beta,7alpha,12alpha)-7,12-dihydroxy-3-oxocholan-24-oate; (3beta,5beta,7alpha,12alpha)-3,7,12-trihydroxycholan-24-oate; Cellulose; Cellotetraose; CELB; Cellulose-e0; Xylan-b-1-4-e0; Xylooligo-b-1-4-e0; CO2; O2; 5-Methylthio-D-ribose; Propionate; (R)-1,2-Propanediol; 1,2-Propanediol; Acetaldehyde; HCN; DMSO; Methyl sulfide; Ethanol; Formaldehyde; D-Glyceraldehyde; H2O2; H2S; H2; indol; Nitrous oxide; NO; Propanal; (CH3)3NO; MTTL; Methane; CO; Methanol; N2; hn; n-Butanol; Acetone; 1,3-Propanediol.

Boundary reactions, cytosol, leaves the system: p-Cresol.